iHsaEC21_clean (MSBIDynamics/HMPV-Host-VBOF): Triacylglycerol Synthesis
Organism: an organism or community that the file does not name
7 reactions and 14 genes.
The model file names no subsystems; reactions are grouped by the subsystem or pathway that their identifiers have in BiGG, VMH, KEGG or MetaCyc, so a group may be only a fragment of its pathway.

reaction | equation | compartment | EC | gene rule | PMID
GPAM_hs: glycerol-3-phosphate acyltransferase | R total Coenzyme A + Glycerol 3-phosphate => lysophosphatidic acid (homo sapiens) + Coenzyme A | CCO-CYTOSOL | - | GPAM | -
AGPAT1: 1-acylglycerol-3-phosphate O-acyltransferase 1 | R total 2 coenzyme A + lysophosphatidic acid (homo sapiens) => phosphatidic acid (homo sapiens) + Coenzyme A | CCO-CYTOSOL | - | AGPAT5 or AGPAT3 or AGPAT4 or AGPAT3 or AGPAT2 or AGPAT1 or GPAT4 | -
PPAP: phosphatidic acid phosphatase | phosphatidic acid (homo sapiens) + H2O => Phosphate + a 1,2-diacyl-sn-glycerol | CCO-CYTOSOL | - | PLPP2 or PLPP3 or PLPP1 or PLPP1 | -
DGAT: diacylglycerol acyltransferase | a 1,2-diacyl-sn-glycerol + R total 3 Coenzyme A => triacylglycerol (homo sapiens) + Coenzyme A | CCO-CYTOSOL | - | DGAT2 or DGAT1 | -
LPS: lipase | triacylglycerol (homo sapiens) + H2O => H+ + a 1,2-diacyl-sn-glycerol + a carboxylate | CCO-CYTOSOL | - | LPL | -
LPS2: lipase | a 1,2-diacyl-sn-glycerol + H2O => monoacylglycerol 2 (homo sapiens) + H+ + a carboxylate | CCO-CYTOSOL | - | LPL | -
LPS3: lipase | monoacylglycerol 2 (homo sapiens) + H2O => H+ + glycerol + R total 2 position | CCO-CYTOSOL | - | MGLL or MGLL | -

Genes: AGPAT5, AGPAT3, AGPAT4, AGPAT2, AGPAT1, GPAT4, DGAT2, DGAT1, GPAM, LPL, MGLL, PLPP2, PLPP3, PLPP1